One subsystem of output (mishakula-group/BioEMMA_article), a genome-scale metabolic model of an organism or community that the file does not name: 8 reactions and 8 genes.

1. glycerol-3-phosphate dehydrogenase (menaquinone 7), EC 1.1.5.3
   Glycerol-3-phosphate + Menaquinone 7 -> Glycerone-phosphate + mql7  (cytosol)
   Genes: BJKHBEAE_01064 and BJKHBEAE_01065 and BJKHBEAE_01066

2. sn-glycerol 3-phosphate:ubiquinone-8 oxidoreductase, EC 1.1.5.3
   Glycerol-3-phosphate + Ubiquinone-8 -> Glycerone-phosphate + Ubiquinol-8  (cytosol)
   Genes: BJKHBEAE_01064 and BJKHBEAE_01065 and BJKHBEAE_01066

3. glycerol-3-phosphate dehydrogenase (menaquinone-8), EC 1.1.5.3
   Glycerol-3-phosphate + Menaquinone 8 -> Glycerone-phosphate + Menaquinol 8  (cytosol)
   Genes: BJKHBEAE_01064 and BJKHBEAE_01065 and BJKHBEAE_01066

4. anaerobic glycerol-3-phosphate dehydrogenase, EC 1.1.5.3
   Glycerol-3-phosphate + 2-Demethylmenaquinone 8 -> Glycerone-phosphate + 2-Demethylmenaquinol 8  (cytosol)
   Genes: BJKHBEAE_01064 and BJKHBEAE_01065 and BJKHBEAE_01066

5. glycerol-3-phosphate dehydrogenase (methylmenaquinone 7), EC 1.1.5.3
   Glycerol-3-phosphate + methylmenaquinone 7 -> Glycerone-phosphate + methymenaquinol 7  (cytosol)
   Genes: BJKHBEAE_01064 and BJKHBEAE_01065 and BJKHBEAE_01066

6. sn-glycerol 3-phosphate:ubiquinone oxidoreductase, EC 1.1.5.3
   Glycerol-3-phosphate + Q -> Glycerone-phosphate + QH2  (cytosol)
   Genes: BJKHBEAE_01064 and BJKHBEAE_01065 and BJKHBEAE_01066

7. sn-glycerol 3-phosphate:quinone oxidoreductase, EC 1.1.5.3
   Glycerol-3-phosphate + Chinone -> Glycerone-phosphate + Quinol  (cytosol)
   Genes: BJKHBEAE_01064 and BJKHBEAE_01065 and BJKHBEAE_01066

8. ubiquinol oxidase (H+-transporting), EC 7.1.1.3
   5 H+ [cytosol] + O2 [cytosol] + 2 Ubiquinol-8 [cytosol] -> 2 H2O [cytosol] + 5 H+ [extracellular space] + 2 Ubiquinone-8 [cytosol]
   Genes: (BJKHBEAE_00424 or BJKHBEAE_03633) and (BJKHBEAE_00425 or BJKHBEAE_02497 or BJKHBEAE_03634)

Genes: BJKHBEAE_01064, BJKHBEAE_01065, BJKHBEAE_01066, BJKHBEAE_00424, BJKHBEAE_03633, BJKHBEAE_00425, BJKHBEAE_02497, BJKHBEAE_03634

Subsystem: glycerol-3-phosphate to cytochrome bo oxidase electron transfer